One subsystem of 1229492.3 (emmamglass/PATHGENN), a genome-scale metabolic model of Staphylococcus aureus 08BA02176: 3 reactions and 2 genes.
The model file names no subsystems; reactions are grouped by the subsystem or pathway that their identifiers have in BiGG, VMH, KEGG or MetaCyc, so a group may be only a fragment of its pathway.
The model names genes by KEGG entries, such as mfol:DXT68_14260. These are probably homologs, not this organism's own genes.

1. (R)-Prunasin beta-D-glucohydrolase, EC 3.2.1.118
   H2O + (R)-Prunasin <-> Mandelonitrile + ALPHA-D-GLUCOSE  (cytosol)
   Genes: mfol:DXT68_14260

2. amygdalin beta-glucosidase, EC 3.2.1.117
   (R)-Prunasin + ALPHA-D-GLUCOSE <-> (R)-Amygdalin + H2O  (cytosol)
   Genes: mfol:DXT68_14260

3. (5-Glutamyl)-peptide:amino-acid 5-glutamyltransferase, EC 2.3.2.2
   L-3-Cyanoalanine + L-Glutamate <-> gamma-Glutamyl-beta-cyanoalanine + H2O  (cytosol)
   Genes: sug:SAPIG0219

Subsystem: Cyanoamino acid metabolism